One subsystem of AGORA 1.03 Butyricicoccus pullicaecorum 1.2, a genome-scale metabolic model of Butyricicoccus pullicaecorum 1.2: 13 reactions and 11 genes.

1. 3,4-Dihydroxy-2-butanone-4-phosphate synthase, EC 4.1.99.12
   D-ribulose 5-phosphate(2-) => 3,4-dihydroxy-2-butanone 4-phosphate + Formate + proton  (cytosol)
   Genes: 1203606.4.peg.3148

2. riboflavin synthase, EC 2.5.1.78, 2.5.1.9
   4-(1-D-Ribitylamino)-5-aminouracil + 3,4-dihydroxy-2-butanone 4-phosphate => 6,7-Dimethyl-8-(1-D-ribityl)lumazine + 2 Water + hydrogenphosphate  (cytosol)
   Genes: 1203606.4.peg.3147

3. riboflavin synthase, EC 2.5.1.9
   2 6,7-Dimethyl-8-(1-D-ribityl)lumazine => 4-(1-D-Ribitylamino)-5-aminouracil + Riboflavin  (cytosol)
   Genes: 1203606.4.peg.3149

4. flavin reductase (NAD), EC 1.5.1.36, 1.5.1.41
   proton + Nicotinamide adenine dinucleotide - reduced + Riboflavin => Nicotinamide adenine dinucleotide + Reduced riboflavin  (cytosol)
   Genes: g.31101.CDS.433

5. Riboflavin Kinase, EC 2.7.1.26
   ATP + Riboflavin => ADP + FMN + proton  (cytosol)
   Genes: 1203606.4.peg.2603

6. FMN Adenylyltransferase, EC 2.7.7.2
   ATP + FMN + proton => Flavin adenine dinucleotide oxidized + Diphosphate  (cytosol)
   Genes: 1203606.4.peg.2603

7. GTP cyclohydrolase II
   GTP + 3 Water => 2,5-Diamino-6-hydroxy-4-(5-phosphoribosylamino)-pyrimidine + Formate + 2 proton + Diphosphate  (cytosol)
   Genes: g.31101.CDS.3010

8. diaminohydroxyphosphoribosylaminopyrimidine deaminase
   2,5-Diamino-6-hydroxy-4-(5-phosphoribosylamino)-pyrimidine + Water + proton => 5-Amino-6-(5-phosphoribosylamino)uracil + Ammonium  (cytosol)
   Genes: (g.31101.CDS.3029 and g.31101.CDS.3029) or g.31101.CDS.2367

9. 5-amino-6-(5-phosphoribosylamino)uracil reductase, EC 1.1.1.193
   5-Amino-6-(5-phosphoribosylamino)uracil + proton + Nicotinamide adenine dinucleotide phosphate - reduced => 5-Amino-6-(5-phosphoribitylamino)uracil + Nicotinamide adenine dinucleotide phosphate  (cytosol)
   Genes: 1203606.4.peg.3150

10. pyrimidine phosphatase, EC 3.1.3.-, 3.1.3.104
   5-Amino-6-(5-phosphoribitylamino)uracil + Water => 4-(1-D-Ribitylamino)-5-aminouracil + hydrogenphosphate  (cytosol)
   Genes: unknown gene

11. GTP cyclohydrolase II (25drapp), EC 3.5.4.25
   GTP + 3 Water => 2,5-Diamino-6-(ribosylamino)-4-(3H)-pyrimidinone 5-phosphate + Formate + 2 proton + Diphosphate  (cytosol)
   Genes: 1203606.4.peg.3148

12. diaminohydroxyphosphoribosylaminopryrimidine deaminase (25drapp), EC 3.5.4.26
   2,5-Diamino-6-(ribosylamino)-4-(3H)-pyrimidinone 5-phosphate + Water + proton => 5-Amino-6-(5-phosphoribosylamino)uracil + Ammonium  (cytosol)
   Genes: 1203606.4.peg.3150

13. GTP diphosphokinase, EC 2.7.6.5
   ATP + GTP => AMP + Guanosine 3-diphosphate 5-triphosphate + proton  (cytosol)
   Genes: g.31101.CDS.1277 or g.31101.CDS.1132

Subsystem: Vitamin B2 metabolism